One subsystem of AGORA2 Escherichia coli MP021561 2, a genome-scale metabolic model of Escherichia coli MP021561 2, version 2.01: 17 reactions and 30 genes.

- N-acetylneuraminate => N-acetyl-D-mannosamine + Pyruvate in the cytosol. N-Acetylneuraminate lyase (EC 4.1.3.3), encoded by (WP_000224714.1 or ECMP0215612_RS19890) or (WP_000224714.1 or ECMP0215612_RS19890). Rhea 23299; KEGG R01811; MetaNetX MNXR95296.
- N-acetyl-D-mannosamine + ATP => N-acetyl-D-mannosamine 6-phosphate(2-) + ADP + H+ in the cytosol. N-Acetyl-D-Mannosamine Kinase (EC 2.7.1.60), encoded by WP_000209011.1 or ECMP0215612_RS19875. Rhea 25256; KEGG R02705; MetaNetX MNXR95805.
- N-acetyl-D-mannosamine 6-phosphate(2-) <=> N-acetyl-D-glucosamine 6-phosphate(2-) in the cytosol. N-acetylmannosamine 6-phosphate epimerase (EC 5.1.3.9), encoded by ECMP0215612_RS19880. MetaNetX MNXR81674.
- N-acetyl-D-glucosamine 6-phosphate(2-) <=> N-Acetyl-D-glucosamine 1-phosphate in the cytosol. Phosphoacetylglucosamine Mutase (EC 5.4.2.3), encoded by WP_000816471.1 or WP_000090611.1 or ECMP0215612_RS01855. MetaNetX MNXR95250.
- N-Acetyl-D-glucosamine 1-phosphate + H+ + UTP => Diphosphate + UDP-N-acetyl-alpha-D-glucosamine(2-) in the cytosol. UDP-N-Acetylglucosamine Diphosphorylase (EC 2.7.7.23), encoded by 1116136.3.4575_5_4.peg. MetaNetX MNXR105033.
- UDP-N-acetyl-alpha-D-glucosamine(2-) <=> UDP-N-acetyl-D-mannosamine in the cytosol. UDP-N-acetylglucosamine 2-epimerase (EC 5.1.3.14), encoded by WP_000866670.1 or ECMP0215612_RS22985. MetaNetX MNXR55976.
- H2O + 2 NAD+ + UDP-N-acetyl-D-mannosamine => 3 H+ + 2 NADH + UDP-N-acetyl-D-mannosaminouronate in the cytosol. UDP-N-acetyl-D-mannosamine oxidoreductase (EC 1.1.1.336), encoded by ECMP0215612_RS22990 or WP_000006621.1. MetaNetX MNXR55975.
- H2O + UDP-N-acetyl-alpha-D-glucosamine(2-) <=> N-acetyl-D-mannosamine + H+ + UDP in the cytosol. UDP-N-acetyl-D-glucosamine 2-epimerase (Hydrolysis) (EC 3.2.1.183, 5.1.3.14, 5.1.3.7), encoded by WP_000866670.1 or ECMP0215612_RS22985. KEGG R00414; MetaNetX MNXR105025.
- UDP-N-acetyl-alpha-D-glucosamine(2-) <=> UDP-N-acetyl-D-galactosamine(2-) in the cytosol. UDP-N-Acetylglucosamine 4-Epimerase (EC 5.1.3.7), encoded by ECMP0215612_RS06100 or (ECMP0215612_RS06100 or ECMP0215612_RS13435 or ECMP0215612_RS13490 or WP_001265438.1). MetaNetX MNXR55978.
- (R)-3-Hydroxytetradecanoyl-[acyl-carrier protein] + UDP-N-acetyl-alpha-D-glucosamine(2-) <=> acyl carrier protein + UDP-3-O-(3-hydroxytetradecanoyl)-N-acetylglucosamine in the cytosol. UDP-N-acetylglucosamine acyltransferase (EC 2.3.1.129), encoded by ECMP0215612_RS02865 or WP_000565966.1. MetaNetX MNXR38095.
- Phosphoenolpyruvate + UDP-N-acetyl-alpha-D-glucosamine(2-) <=> phosphate + UDP-N-acetyl-3-O-(1-carboxyvinyl)-D-glucosamine in the cytosol. UDP-N-acetylglucosamine 1-carboxyvinyltransferase (EC 2.5.1.7), encoded by WP_001753092.1 or ECMP0215612_RS19715. MetaNetX MNXR55980.
- N-acetyl-D-glucosamine 6-phosphate(2-) + H2O => Acetate + D-Glucosamine 6-phosphate in the cytosol. N-Acetylglucosamine-6-Phosphate Deacetylase (EC 3.5.1.25), encoded by ECMP0215612_RS05675 or WP_001307408.1 or WP_000271153.1. Rhea 22939; KEGG R02059; MetaNetX MNXR95528.
- D-Glucosamine 6-phosphate + H2O => D-Fructose 6-phosphate + Ammonium in the cytosol. Glucosamine-6-Phosphate Deaminase (EC 3.5.99.6), encoded by ECMP0215612_RS05680 or WP_001237072.1 or WP_000766900.1. Rhea 12175; KEGG R00765; MetaNetX MNXR99905.
- D-Fructose 6-phosphate + L-glutamine => D-Glucosamine 6-phosphate + L-glutamate in the cytosol. Glutamine-Fructose-6-Phosphate Transaminase (EC 2.6.1.16), encoded by 1116136.3.4574.peg. MetaNetX MNXR100107.
- N,N-diacetylchitobiose + H2O <=> 2 N-acetyl-D-glucosamine in the cytosol. Hexosaminidase (EC 3.2.1.52), encoded by WP_001752425.1. MetaNetX MNXR5635.
- UDP-glucosamine <=> UDP-galactosamine in the cytosol. UDPglucosamine 4-epimerase, encoded by WP_001265438.1 or ECMP0215612_RS13490 or ECMP0215612_RS06100 or ECMP0215612_RS13435.
- ATP + D-Glucosamine => ADP + D-Glucosamine 6-phosphate + H+ in the cytosol. Hexokinase (D-Glucosamine:ATP) (EC 2.7.1.1, 2.7.1.8), encoded by ECMP0215612_RS14125. Rhea 10951; KEGG R01961; MetaNetX MNXR100613.

Genes: WP_000816471.1, WP_000090611.1, ECMP0215612_RS01855, WP_000224714.1, ECMP0215612_RS19890, ECMP0215612_RS05675, WP_001307408.1, WP_000271153.1, WP_001752425.1, ECMP0215612_RS19880, WP_000209011.1, ECMP0215612_RS19875, WP_001265438.1, ECMP0215612_RS13490, ECMP0215612_RS06100, ECMP0215612_RS13435, ECMP0215612_RS05680, WP_001237072.1, WP_000766900.1, 1116136.3.4574.peg, ECMP0215612_RS14125, ECMP0215612_RS22990, WP_000006621.1, WP_000866670.1, ECMP0215612_RS22985, ECMP0215612_RS02865, WP_000565966.1, WP_001753092.1, ECMP0215612_RS19715, 1116136.3.4575_5_4.peg

Subsystem: Aminosugar metabolism